148 (SBRG/bigg_models): Transport Inner Membrane
Organism: an organism or community that the file does not name
8 reactions and 6 genes.

1. Tartrate facilitated transport periplasm
   L-tartrate [periplasm] ⇌ L-tartrate [cytosol]

2. Aminoimidazole riboside facilitated transport periplasm
   Aminoimidazole-riboside [periplasm] ⇌ Aminoimidazole-riboside [cytosol]

3. L cystine uptake via ABC system periplasm, EC 3.6.3.21
   ATP [cytosol] + L-Cystine [periplasm] + H2O [cytosol] → Phosphate [cytosol] + H+ [cytosol] + L-Cystine [cytosol] + ADP [cytosol]

4. D-xylose transport in via proton symport (periplasm)
   D-Xylose [periplasm] + H+ [periplasm] → D-Xylose [cytosol] + H+ [cytosol]
   Genes: EcSMS35_0020

5. Oxaloacetate transport via proton symport 2 H  periplasm
   Oxaloacetate [periplasm] + 2 H+ [periplasm] → 2 H+ [cytosol] + Oxaloacetate [cytosol]
   Genes: EcSMS35_3836

6. 4 hydroxyphenylacetate transport in via proton symport periplasm
   H+ [periplasm] + 4-Hydroxyphenylacetate [periplasm] → H+ [cytosol] + 4-Hydroxyphenylacetate [cytosol]
   Genes: EcSMS35_2381

7. Cellobiose transport via PEPPyr  periplasm
   Phosphoenolpyruvate [cytosol] + Cellobiose [periplasm] → Pyruvate [cytosol] + Cellobiose 6 phosphate [cytosol]
   Genes: EcSMS35_1635 and EcSMS35_1634 and EcSMS35_1633

8. Salicin transport via PEPPyr  periplasm
   Phosphoenolpyruvate [cytosol] + Salicin [periplasm] → Salicin 6 phosphate [cytosol] + Pyruvate [cytosol]
   Genes: EcSMS35_1635 and EcSMS35_1634 and EcSMS35_1633